Chloroalkane and chloroalkene degradation in Faucicola osloensis
Subsystem of 34062.31 (emmamglass/PATHGENN), a genome-scale metabolic model of Faucicola osloensis. It holds 7 reactions and 14 genes.
The model file names no subsystems; reactions are grouped by the subsystem or pathway that their identifiers have in BiGG, VMH, KEGG or MetaCyc, so a group may be only a fragment of its pathway.
The model names genes by KEGG entries, such as ddh:Desde_1428. These are probably homologs, not this organism's own genes.

1. Reduced Ferredoxin:Acetylene Oxidoreductase (Atp-Hydrolysing), EC 1.18.6.1
   Ethyne + H2O + ATP + H+ + Reducedferredoxin <=> Ethylene + ADP + Phosphate + Oxidizedferredoxin  (cytosol)
   Genes: ddh:Desde_1428 or cpas:Clopa_4148

2. cis-1,3-Dichloropropene chlorohydrolase, EC 3.8.1.5
   cis-1,3-Dichloropropene + H2O <=> cis-3-Chloro-2-propene-1-ol + H+ + Cl-  (cytosol)
   Genes: dia:Dtpsy_1592

3. 1,2-Dichloroethane halidohydrolase, EC 3.8.1.5
   Dutch liquid + H2O <=> 2-Chloroethanol + H+ + Cl-  (cytosol)
   Genes: dia:Dtpsy_1592

4. trans-1,3-Dichloropropene chlorohydrolase, EC 3.8.1.5
   trans-1,3-Dichloropropene + H2O <=> trans-3-Chloro-2-propene-1-ol + H+ + Cl-  (cytosol)
   Genes: dia:Dtpsy_1592

5. cis-3-Chloro-2-propene-1-ol:NAD+ oxidoreductase, EC 1.1.1.1
   NAD + cis-3-Chloro-2-propene-1-ol <=> cis-3-Chloroallyl aldehyde + NADH + H+  (cytosol)
   Genes: bul:BW21_1944 or mos:AXE82_08300 or ads:FPL17_06590 or ntn:D5366_07865 or mos:AXE82_00065 or cuu:BKK79_15640 or reh:H16_B1699 or scl:sce0475 or pspg:AK823_09560

6. rxn06890, EC 1.2.1.3
   H2O + cis-3-Chloroallyl aldehyde => cis-3-Chloroacrylic acid + 3 H+  (cytosol)
   Genes: bxe:Bxe_A0172 or sld:T261_0279

7. Chloroacetaldehyde:NAD+ oxidoreductase, EC 1.2.1.-, 1.2.1.3
   2-Chloroethanal + H2O + NAD <=> Chloroacetic acid + NADH + 2 H+  (cytosol)
   Genes: bxe:Bxe_A0172 or sld:T261_0279

Genes: ddh:Desde_1428, cpas:Clopa_4148, dia:Dtpsy_1592, bul:BW21_1944, mos:AXE82_08300, ads:FPL17_06590, ntn:D5366_07865, mos:AXE82_00065, cuu:BKK79_15640, reh:H16_B1699, scl:sce0475, pspg:AK823_09560, bxe:Bxe_A0172, sld:T261_0279